Exchange and demand reactions in Oribacterium sinus F0268
Subsystem of EMBL GEMs Oribacterium sinus F0268, a genome-scale metabolic model of Oribacterium sinus F0268. It holds 132 reactions.

Boundary reactions, extracellular space, both ways: D-Glucose; H2O; 2,3-diaminopropionate; H+; L-Leucine; L-Alanine; 4-Hydroxy-L-threonine; Chloride; Acetaldehyde; N-Acetyl-D-glucosamine; Acetate; Choline; N-Acetylneuraminate; Phosphate; Riboflavin; Ammonium; Adenine; Agmatine; Aminoimidazole-riboside; L-Malate; D-Alanyl-D-alanine; D-Alanine; L-Glutamine; Glycine; L-Arginine; Cys-Gly; Maltose; Amylose (n=300 repeat units, alpha-1,4-glc); Fe3+; L-Lysine; Ornithine; L-Aspartate; Potassium; L-Proline; Beta-Alanine; Cellobiose; Methanol; Butyrate (n-C4:0); Benzoate; Calcium; 1,5-Diaminopentane; Citrate; Magnesium; Mn2+; Co2+; Zinc; Succinate; Formate; CO2; Coenzyme A; Carbon monoxide; Cu2+; O2; L-Glutamate; 2-Dehydro-3-deoxy-D-gluconate; Deoxyribose; D-Serine; DTMP; Ethanolamine; Ethanol; H2; Fe2+; Fe-enterobactin; Folate; L-Fucose; Fumarate; Sn-Glycero-3-phosphoethanolamine; Sn-Glycero-3-phospho-1-inositol; D-Galactose; Beta D-Galactose; Galactitol; Reduced glutathione; D-Gluconate; D Gluconate; D-Glucuronate; Glycogen (n=1500 repeat units) (glc alpha 1,4/6 glc); Glycerol; Oxidized glutathione; Hydrogen peroxide; Guanine; Hydrogen sulfide; L-Histidine; 4-Hydroxyphenylacetate; Hypoxanthine; Taurine; Isobutyrate; L-Isoleucine; Lactose; L-Lactate; Maltoheptaose; Mannotetraose; Two linked disacharide pentapeptide murein units (uncrosslinked, middle of chain); Two disacharide linked murein units, pentapeptide crosslinked tetrapeptide (A2pm->D-ala) (middle of chain); Two disacharide linked murein units, pentapeptide corsslinked tripeptide (A2pm->A2pm) (middle of chain); Three linked disacharide pentapeptide murein units (uncrosslinked, middle of chain); Three disacharide linked murein units (pentapeptide crosslinked tetrapeptide (A2pm->D-ala) tetrapeptide corsslinked tetrapeptide (A2pm->D-ala)) (middle of chain); Two disacharide linked murein units, tetrapeptide corsslinked tetrapeptide (A2pm->D-ala) (middle of chain); Three disacharide linked murein units (tetrapeptide crosslinked tetrapeptide (A2pm->D-ala) & tetrapeptide corsslinked tetrapeptide (A2pm->D-ala)) (middle of chain); Two linked disacharide pentapeptide and tetrapeptide murein units (uncrosslinked, middle of chain); Two linked disacharide tetrapeptide murein units (uncrosslinked, middle of chain); Two linked disacharide tetrapeptide and tripeptide murein units (uncrosslinked, middle of chain); Two linked disacharide pentapeptide and tripeptide murein units (uncrosslinked, middle of chain); Melibiose; L-Methionine; Molybdate; Undecaprenyl-diphospho-N-acetylmuramoyl-(N-acetylglucosamine)-L-ala-D-glu-meso-2,6-diaminopimeloyl-D-ala-D-ala; Undecaprenyl diphosphate; Nicotinate; NMN; Nitrite; Nitrate; Undecaprenyl diphosphate galactose-rhamnose-mannose-abequose-acetyl; Propionate (n-C3:0); Putrescine; Pyruvate; Quinate; Sulfate; L-Valine; Raffinose; Ribitol; Salmochelin-S4; Shikimate; Sulfur; L-tartrate; Toluene; Uracil; Xanthine.

Boundary reactions, cytosol, leaves the system: 4-Hydroxy-benzyl alcohol; 5'-deoxyribose; Lipoate (protein bound); Molybdate; (2R,4S)-2-methyl-2,3,3,4-tetrahydroxytetrahydrofuran.